# Styrene degradation - Paenibacillus sp. IHBB 10380
KEGG pathway pih00643
Organism: Paenibacillus sp. IHBB 10380 (Prokaryotes > Bacteria > Bacilli > Paenibacillus)
The steps and any description are KEGG's general ones. This genome's genes are matched to them by orthology.
Class: Metabolism > Xenobiotics biodegradation and metabolism

Reactions
  Acrylamide => Acrylic acid. Acrylic acid + Ammonia <=> Acrylamide + H2O (R05551, EC 3.5.1.4). Catalysed by amidase: UB51_23025, UB51_02885, UB51_07390.
  3-Vinylcatechol => 2-Hydroxy-6-oxoocta-2,4,7-trienoate. 3-Vinylcatechol + Oxygen <=> 2-Hydroxy-6-oxoocta-2,4,7-trienoate (R05404, EC 1.13.11.2). Catalysed by catechol 2,3-dioxygenase: UB51_25735.
  2-Phenylacetamide => Phenylacetic acid. 2-Phenylacetamide + H2O <=> Phenylacetic acid + Ammonia (R02540, EC 3.5.1.4). Catalysed by amidase: UB51_23025, UB51_02885, UB51_07390.
